One subsystem of 267671.5 (emmamglass/PATHGENN), a genome-scale metabolic model of Leptospira interrogans serovar Copenhageni str. Fiocruz L1-130: 16 reactions and 26 genes.
The model file names no subsystems; reactions are grouped by the subsystem or pathway that their identifiers have in BiGG, VMH, KEGG or MetaCyc, so a group may be only a fragment of its pathway.
Gene identifiers with a prefix, such as lec:LGMK_02530, appear to be sequence matches in KEGG and can belong to other species.

1. ASNN, EC 3.5.1.1, 3.5.1.38
   L-Asparagine + H2O -> NH3 + L-Aspartate  (cytosol)
   Genes: lec:LGMK_02530 or hht:F506_08165

2. L-ASPARTATE-OXIDASE-RXN, EC 1.4.3.16, 1.4.3.2
   H2O + O2 + L-Aspartate -> Oxaloacetate + NH3 + H2O2  (cytosol)
   Genes: lil:LA_1511

3. 2-oxoglutarate-glutamate aminotransferase, EC 2.6.1.1
   2-Oxoglutarate + L-Aspartate <-> L-Glutamate + Oxaloacetate  (cytosol)
   Genes: lic:LIC_11790 or pmut:DPM13_18890 or kst:KSMBR1_2855 or pab:PAB1523

4. Glutamate-Ammonia Ligase, EC 6.3.1.2
   ATP + NH3 + L-Glutamate -> ADP + Phosphate + L-Glutamine + H+  (cytosol)
   Genes: lil:LA_1313

5. GLUN, EC 3.5.1.2, 3.5.1.38, 6.3.5.4
   H2O + L-Glutamine -> NH3 + L-Glutamate  (cytosol)
   Genes: ctc:CTC_01706 or hht:F506_08165 or lic:LIC_12466 or haxi:HAALTHF_04080n or fmi:F0R74_09270 or lil:LA_0727

6. Glucosamine--Fructose-6-Phosphate Aminotransferase (Isomerizing), EC 2.6.1.16
   L-Glutamine + D-fructose-6-phosphate <-> D-Glucosamine phosphate + L-Glutamate  (cytosol)
   Genes: lil:LA_3801 or red:roselon_00100

7. ALT, EC 2.6.1.2
   2-Oxoglutarate + L-Alanine <-> Pyruvate + L-Glutamate  (cytosol)
   Genes: lis:LIL_12594 or lic:LIC_13336

8. 4-Aminobutyrate Transaminase (Pyruvate Dependent), EC 2.6.1.-, 2.6.1.19, 2.6.1.96
   Pyruvate + GABA -> L-Alanine + 4-Oxobutanoate  (cytosol)

9. Succinate-semialdehyde:NADP+ oxidoreductase, EC 1.2.1.16, 1.2.1.79
   H2O + NADP + 4-Oxobutanoate -> NADPH + Succinate + 2 H+  (cytosol)

10. GOGAT, EC 1.4.1.13
   NADP + 2 L-Glutamate <-> NADPH + 2-Oxoglutarate + L-Glutamine + H+  (cytosol)
   Genes: lic:LIC_12694

11. 2-Oxoglutaramate amidohydrolase, EC 3.5.1.-, 3.5.1.111, 3.5.1.3
   2-Oxoglutaramate + H2O <-> NH3 + 2-Oxoglutarate  (cytosol)
   Genes: grc:GI584_06905 or ssob:DK181_03195 or sod:Sant_1609 or lic:LIC_10193 or hgn:E6W36_08880

12. Glutamate Dehydrogenase 2, EC 1.4.1.3, 1.4.1.4
   H2O + NADP + L-Glutamate <-> NADPH + NH3 + 2-Oxoglutarate + H+  (cytosol)
   Genes: lic:LIC_12694

13. 2-Oxosuccinamate amidohydrolase, EC 3.5.1.-, 3.5.1.3
   2-Oxosuccinamate + H2O <-> NH3 + Oxaloacetate  (cytosol)
   Genes: grc:GI584_06905 or ssob:DK181_03195 or sod:Sant_1609 or lic:LIC_10193 or hgn:E6W36_08880

14. L-Aspartate ammonia-lyase, EC 3.5.1.38, 4.3.1.1
   L-Aspartate <-> NH3 + Fumarate  (cytosol)
   Genes: caby:Cabys_2095

15. 2-(Nomega-L-arginino)succinate arginine-lyase (fumarate-forming), EC 4.3.2.1
   L-Argininosuccinate <-> L-Arginine + Fumarate  (cytosol)
   Genes: lil:LA_2076

16. ARGSS, EC 6.3.4.5
   ATP + L-Aspartate + Citrulline -> PPi + AMP + 2 H+ + L-Argininosuccinate  (cytosol)
   Genes: lic:LIC_13324

Subsystem: Alanine, aspartate and glutamate metabolism